Cardiolipin Biosynthesis CL(16:0/i-18:0/i-20:0/a-25:0) (SMP0283348)

Organism: Mus musculus
Category: Metabolite Pathway / Metabolic

Summary
Cardiolipin (CL) is an important component of the inner mitochondrial membrane where it constitutes about 20% of the total lipid composition. It is essential for the optimal function of numerous enzymes that are involved in mitochondrial energy metabolism (Wikipedia). Cardiolipin biosynthesis occurs mainly in the mitochondria, but there also exists an alternative synthesis route for CDP-diacylglycerol that takes place in the endoplasmic reticulum. This second route may supplement this pathway. All membrane-localized enzymes are coloured dark green in the image. First, dihydroxyacetone phosphate (or glycerone phosphate) from glycolysis is used by the cytosolic enzyme glycerol-3-phosphate dehydrogenase [NAD(+)] to synthesize sn-glycerol 3-phosphate. Second, the mitochondrial outer membrane enzyme glycerol-3-phosphate acyltransferase esterifies an acyl-group to the sn-1 position of sn-glycerol 3-phosphate to form 1-acyl-sn-glycerol 3-phosphate (lysophosphatidic acid or LPA). Third, the enzyme 1-acyl-sn-glycerol-3-phosphate acyltransferase converts LPA into phosphatidic acid (PA or 1,2-diacyl-sn-glycerol 3-phosphate) by esterifying an acyl-group to the sn-2 position of the glycerol backbone. PA is then transferred to the inner mitochondrial membrane to continue cardiolipin synthesis. Fourth, magnesium-dependent phosphatidate cytidylyltransferase catalyzes the conversion of PA into CDP-diacylglycerol. Fifth, CDP-diacylglycerol--glycerol-3-phosphate 3-phosphatidyltransferase synthesizes phosphatidylglycerophosphate (PGP). Sixth, phosphatidylglycerophosphatase and protein-tyrosine phosphatase dephosphorylates PGP to form phosphatidylglycerol (PG). Last, cardiolipin synthase catalyzes the synthesis of cardiolipin by transferring a phosphatidyl group from a second CDP-diacylglycerol to PG. It requires a divalent metal cation cofactor.

Reactions among these elements
1. Dihydroxyacetone phosphate + NADH => Glycerol 3-phosphate + NAD; catalysed by Glycerol-3-phosphate dehydrogenase [NAD(+)], cytoplasmic (Gpd1)

Proteins
Glycerol-3-phosphate dehydrogenase [NAD(+)], cytoplasmic (Gpd1, P13707); Glycerol-3-phosphate dehydrogenase [NAD(+)], cytoplasmic (Gpd1, Q5DTS5); 1-Acyl-sn-glycerol-3-phosphate acyltransferase epsilon (Agpat5, Q9D1E8); 1-acyl-sn-glycerol-3-phosphate acyltransferase epsilon (Agpat5, Q8CGN6); Phosphatidate cytidylyltransferase 2 (Cds2, Q99L43); Phosphatidate cytidylyltransferase 2 (Cds2, Q6NSU1); CDP-diacylglycerol--glycerol-3-phosphate 3-phosphatidyltransferase, mitochondrial (Pgs1, Q8BHF7); CDP-diacylglycerol--glycerol-3-phosphate 3-phosphatidyltransferase, mitochondrial (Pgs1, Q8R4R7); Phosphatidylglycerophosphatase and protein-tyrosine phosphatase 1 (Ptpmt1, Q66GT5); Phosphatidylglycerophosphatase and protein-tyrosine phosphatase 1 (Ptpmt1, Q9D622); Glycerol-3-phosphate acyltransferase; Cardiolipin synthase

Genes in the diagram
Gpam, Crls1

Metabolites
CDP-DG(i-20:0/a-25:0); Coenzyme A; Cytidine monophosphate; Cytidine triphosphate; Dihydroxyacetone phosphate; Glycerol 3-phosphate; Hydrogen Ion; Isooctadecanoyl-CoA; LysoPA(16:0/0:0); NAD; NADH; PG(16:0/16:0); Phosphate; Pyrophosphate; Water

References
PMID 3027100, PMID 3755721, PMID 3015943, PMID 1721057, PMID 16682971, PMID 16141072